# Phosphatidylcholine Biosynthesis PC(18:3(6Z,9Z,12Z)/20:5(5Z,8Z,11Z,14Z,17Z)) (SMP0080665, PW081681)

Organism: Bos taurus
Category: Metabolic
Propagated by homology from PW015366

## Description
Phosphatidylcholines (PC) are a class of phospholipids that incorporate a phosphocholine headgroup into a diacylglycerol backbone. They are the most abundant phospholipid in eukaryotic cell membranes and has both structural and signalling roles. In eukaryotes, there exist two phosphatidylcholine biosynthesis pathways: the Kennedy pathway and the methylation pathway. The Kennedy pathway begins with the direct phosphorylation of free choline into phosphocholine followed by conversion into CDP-choline and subsequently phosphatidylcholine. It is the major synthesis route in animals. The methylation pathway involves the 3 successive methylations of phosphatidylethanolamine to form phosphatidylcholine. The first reaction of the Kennedy pathway involves the cytosol-localized enzyme choline/ethanolamine kinase catalyzing the conversion of choline into phosphocholine. Second, choline-phosphate cytidylyltransferase, localized to the endoplasmic reticulum membrane, catalyzes the conversion of phosphocholine to CDP-choline. Last, choline/ethanolaminephosphotransferase catalyzes phosphatidylcholine biosynthesis from CDP-choline. It requires either magnesium or manganese ions as cofactors. A parallel Kennedy pathway forms phosphatidylethanolamine from ethanolamine - the only difference being a different enzyme, ethanolamine-phosphate cytidylyltransferase, catalyzing the second step. Phosphatidylethanolamine is also synthesized from phosphatidylserine in the mitochondrial membrane by phosphatidylserine decarboxylase. Phosphatidylethanolamine funnels into the methylation pathway in which phosphatidylethanolamine N-methyltransferase (PEMT) then catalyzes three sequential N-methylation steps to convert phosphatidylethanolamine to phosphatidylcholine. PEMT uses S-adenosyl-L-methionine as a methyl donor.

## Steps
1. PS(18:3(6Z,9Z,12Z)/20:5(5Z,8Z,11Z,14Z,17Z)) => Carbon dioxide + PE(18:3(6Z,9Z,12Z)/20:5(5Z,8Z,11Z,14Z,17Z)); catalyst: Phosphatidylserine decarboxylase proenzyme, mitochondrial (PISD)
2. Transport: PE(18:3(6Z,9Z,12Z)/20:5(5Z,8Z,11Z,14Z,17Z)) [Mitochondrial Inner Membrane] => PE(18:3(6Z,9Z,12Z)/20:5(5Z,8Z,11Z,14Z,17Z)) [Mitochondrial membrane]
3. Transport: PE(18:3(6Z,9Z,12Z)/20:5(5Z,8Z,11Z,14Z,17Z)) [Endoplasmic Reticulum Membrane] => PE(18:3(6Z,9Z,12Z)/20:5(5Z,8Z,11Z,14Z,17Z)) [Mitochondrial membrane]
4. PE(18:3(6Z,9Z,12Z)/20:5(5Z,8Z,11Z,14Z,17Z)) + S-Adenosylmethionine => S-Adenosylhomocysteine + PE-NMe(18:3(6Z,9Z,12Z)/20:5(5Z,8Z,11Z,14Z,17Z)); catalyst: Phosphatidylethanolamine N-methyltransferase (PEMT)
5. PE-NMe(18:3(6Z,9Z,12Z)/20:5(5Z,8Z,11Z,14Z,17Z)) + S-Adenosylmethionine => PE-NMe2(18:3(6Z,9Z,12Z)/20:5(5Z,8Z,11Z,14Z,17Z)) + S-Adenosylhomocysteine; catalyst: Phosphatidylethanolamine N-methyltransferase (PEMT); EC 2.1.1.71
6. PE-NMe2(18:3(6Z,9Z,12Z)/20:5(5Z,8Z,11Z,14Z,17Z)) + S-Adenosylmethionine => S-Adenosylhomocysteine + PC(18:3(6Z,9Z,12Z)/20:5(5Z,8Z,11Z,14Z,17Z)); catalyst: Phosphatidylethanolamine N-methyltransferase (PEMT); EC 2.1.1.71
7. Transport: PC(18:3(6Z,9Z,12Z)/20:5(5Z,8Z,11Z,14Z,17Z)) [Endoplasmic Reticulum Membrane] => PC(18:3(6Z,9Z,12Z)/20:5(5Z,8Z,11Z,14Z,17Z)) [Mitochondrial membrane]
8. Ethanolamine + Adenosine triphosphate => Adenosine diphosphate + Hydrogen Ion + O-Phosphoethanolamine; catalyst: Choline kinase alpha (CHKA); EC 2.7.1.82
9. Cytidine triphosphate + O-Phosphoethanolamine => CDP-Ethanolamine + Pyrophosphate; catalyst: Ethanolamine-phosphate cytidylyltransferase (PCYT2); EC 2.7.7.14
10. CDP-Ethanolamine + DG(18:3(6Z,9Z,12Z)/20:5(5Z,8Z,11Z,14Z,17Z)/0:0) => Cytidine monophosphate + PE(18:3(6Z,9Z,12Z)/20:5(5Z,8Z,11Z,14Z,17Z)); catalyst: Ethanolaminephosphotransferase 1 (SELENOI)
11. Choline + Adenosine triphosphate => Adenosine diphosphate + Phosphorylcholine; catalyst: Choline kinase alpha (CHKA)
12. Cytidine triphosphate + Phosphorylcholine => CDP-Choline + Pyrophosphate; catalyst: Ethanolamine-phosphate cytidylyltransferase (PCYT2); EC 2.7.7.15
13. CDP-Choline + DG(18:3(6Z,9Z,12Z)/20:5(5Z,8Z,11Z,14Z,17Z)/0:0) => Cytidine monophosphate + PC(18:3(6Z,9Z,12Z)/20:5(5Z,8Z,11Z,14Z,17Z)) + Hydrogen Ion; catalyst: Ethanolaminephosphotransferase 1 (SELENOI)

## Proteins
Phosphatidylethanolamine N-methyltransferase (PEMT, Q7YRH6); Phosphatidylserine decarboxylase proenzyme, mitochondrial (PISD, Q58DH2); Ethanolamine-phosphate cytidylyltransferase (PCYT2, Q5EA75); Choline kinase alpha (CHKA, F1MI39); Ethanolaminephosphotransferase 1 (SELENOI, Q17QM4)

## Metabolites
Adenosine diphosphate; Adenosine triphosphate; CDP-Choline; CDP-Ethanolamine; Carbon dioxide; Choline; Cytidine monophosphate; Cytidine triphosphate; DG(18:3(6Z,9Z,12Z)/20:5(5Z,8Z,11Z,14Z,17Z)/0:0); Ethanolamine; Hydrogen Ion; O-Phosphoethanolamine; PC(18:3(6Z,9Z,12Z)/20:5(5Z,8Z,11Z,14Z,17Z)); PE(18:3(6Z,9Z,12Z)/20:5(5Z,8Z,11Z,14Z,17Z)); PE-NMe(18:3(6Z,9Z,12Z)/20:5(5Z,8Z,11Z,14Z,17Z)); PE-NMe2(18:3(6Z,9Z,12Z)/20:5(5Z,8Z,11Z,14Z,17Z)); PS(18:3(6Z,9Z,12Z)/20:5(5Z,8Z,11Z,14Z,17Z)); Phosphorylcholine; Pyrophosphate; S-Adenosylhomocysteine; S-Adenosylmethionine